Pathway: D-Amino acid metabolism - Alteromonas mediterranea DE
KEGG pathway amc00470
Organism: Alteromonas mediterranea DE (Prokaryotes > Bacteria > other Gammaproteobacteria > Alteromonas)
Genes are placed on KEGG's reference pathway by orthology. The organism may not use every step.
Only part of this genome's gene assignments is listed here.
Class: Metabolism > Metabolism of other amino acids

## Reactions
* D-Ornithine <=> 5-Amino-2-oxopentanoic acid. D-Ornithine + 2-Oxo acid <=> 5-Amino-2-oxopentanoic acid + D-Amino acid (R02459, EC 2.6.1.21). Catalysed by D-alanine transaminase: MADE_1013355.
* D-Arginine <=> 5-Guanidino-2-oxopentanoate. D-Arginine + 2-Oxo acid <=> 5-Guanidino-2-oxopentanoate + D-Amino acid (R02924, EC 2.6.1.21). Catalysed by D-alanine transaminase: MADE_1013355.
* D-Alanine <=> Pyruvate. D-Alanine + 2-Oxoglutarate <=> Pyruvate + D-Glutamate (R01148, EC 2.6.1.21). Catalysed by D-alanine transaminase: MADE_1013355.
* D-Alanine => D-Alanyl-D-alanine. ATP + 2 D-Alanine <=> ADP + Orthophosphate + D-Alanyl-D-alanine (R01150, EC 6.3.2.4). Catalysed by D-alanine-D-alanine ligase: ddl (MADE_1015140).
* D-Alanine <=> Pyruvate. D-Amino acid + Pyruvate <=> 2-Oxo acid + D-Alanine (R01344, EC 2.6.1.21). Catalysed by D-alanine transaminase: MADE_1013355.
* D-Glutamine => D-Glutamate. D-Glutamine + H2O <=> D-Glutamate + Ammonia (R01579, EC 3.5.1.2). Catalysed by glutaminase: MADE_1013040.
* D-Phenylalanine <=> Phenylpyruvate. D-Phenylalanine + 2-Oxoglutarate <=> Phenylpyruvate + D-Glutamate (R01582, EC 2.6.1.21). Catalysed by D-alanine transaminase: MADE_1013355.
* LL-2,6-Diaminoheptanedioate <=> meso-2,6-Diaminoheptanedioate (R02735, EC 5.1.1.7). Catalysed by diaminopimelate epimerase: dapF (MADE_1001010).
* D-Lysine => 6-Amino-2-oxohexanoate. D-Lysine + 2-Oxo acid <=> 6-Amino-2-oxohexanoate + D-Amino acid (R02851, EC 2.6.1.21). Catalysed by D-alanine transaminase: MADE_1013355.
